One subsystem of Path2Models BMID000000142329, a genome-scale metabolic model of Chlamydia trachomatis L2b/8200/07: 5 reactions and 2 genes.
The model assigns no subsystems; reactions are grouped by the KEGG pathway of their KEGG reaction, so a group may be only a fragment of its pathway. Arrows are two-way because the pipeline did not curate directions.

reaction | equation | compartment | EC | gene rule | PMID
ATP:D-tagatose-6-phosphate 1-phosphotransferase | H(+) + D-tagatose 1,6-bisphosphate + ADP <=> ATP + D-tagatofuranose 6-phosphate(2-) | intracellular | 2.7.1.11, 2.7.1.144, 2.7.1.145, 2.7.1.56 | L2B8200_00206 | -
CTP:D-Tagatose 6-phosphate 1-phosphotransferase | 2 H(+) + D-tagatose 1,6-bisphosphate + CDP <=> CTP(3-) + D-tagatofuranose 6-phosphate(2-) | intracellular | 2.7.1.11 | L2B8200_00206 | -
UTP:D-Tagatose 6-phosphate 1-phosphotransferase | 2 H(+) + D-tagatose 1,6-bisphosphate + UDP <=> UTP (3-) + D-tagatofuranose 6-phosphate(2-) | intracellular | 2.7.1.11 | L2B8200_00206 | -
ITP:D-Tagatose 6-phosphate 1-phosphotransferase | 2 H(+) + D-tagatose 1,6-bisphosphate + IDP <=> ITP(3-) + D-tagatofuranose 6-phosphate(2-) | intracellular | 2.7.1.11 | L2B8200_00206 | -
alpha-D-Glucose 1-phosphate 1,6-phosphomutase | alpha-D-glucose 6-phosphate(2-) <=> alpha-D-glucose 1-phosphate(2-) | intracellular | 5.4.2.10, 5.4.2.2, 5.4.2.5, 5.4.2.6, 5.4.2.8 | MetaCyc_GJU4_309_MONOMER | -

Genes: L2B8200_00206, MetaCyc_GJU4_309_MONOMER

Subsystem: Galactose metabolism